A KEGG organism pathway
Organism: Bacillus velezensis UCMB5036 (Prokaryotes > Bacteria > Bacilli > Bacillus)
The steps and any description are KEGG's general ones. This genome's genes are matched to them by orthology.

[Reaction sequence 1]
(1) L-Glutamyl-tRNA(Glu) => (S)-4-Amino-5-oxopentanoate. L-Glutamyl-tRNA(Glu) + NADPH + H+ <=> (S)-4-Amino-5-oxopentanoate + tRNA(Glu) + NADP+ (R04109, EC 1.2.1.70). Catalysed by glutamyl-tRNA reductase: hemA (BAM5036_2464).
(2) (S)-4-Amino-5-oxopentanoate => 5-Aminolevulinate. 5-Aminolevulinate <=> (S)-4-Amino-5-oxopentanoate (R02272, EC 5.4.3.8). Catalysed by glutamate-1-semialdehyde 2,1-aminomutase: gsaB (BAM5036_0789), hemL (BAM5036_2459).
(3) 5-Aminolevulinate => Porphobilinogen. 2 5-Aminolevulinate <=> Porphobilinogen + 2 H2O (R00036, EC 4.2.1.24). Catalysed by porphobilinogen synthase: hemB (BAM5036_2460).
(4) Porphobilinogen => Hydroxymethylbilane. 4 Porphobilinogen + H2O <=> Hydroxymethylbilane + 4 Ammonia (R00084, EC 2.5.1.61). Catalysed by hydroxymethylbilane synthase: hemC (BAM5036_2462).
(5) Hydroxymethylbilane => Uroporphyrinogen III. Hydroxymethylbilane <=> Uroporphyrinogen III + H2O (R03165, EC 4.2.1.75). Catalysed by uroporphyrinogen-III synthase: yjjA (BAM5036_1138), hemD (BAM5036_2461); uroporphyrinogen III methyltransferase / synthase: nasF (BAM5036_0308).
(6) Uroporphyrinogen III => Coproporphyrinogen III. Uroporphyrinogen III <=> Coproporphyrinogen III + 4 CO2 (R03197, EC 4.1.1.37). Catalysed by uroporphyrinogen decarboxylase: hemE (BAM5036_0938).
(7) Coproporphyrinogen III => Coproporphyrin III. Coproporphyrinogen III + 3 Oxygen <=> Coproporphyrin III + 3 Hydrogen peroxide (R04178, EC 1.3.3.15). Catalysed by protoporphyrinogen/coproporphyrinogen III oxidase: hemY (BAM5036_0940).
(8) Coproporphyrin III => Fe-coproporphyrin III. Fe-coproporphyrin III + 2 H+ <=> Coproporphyrin III + Fe2+ (R11329, EC 4.99.1.9). Catalysed by protoporphyrin/coproporphyrin ferrochelatase: hemH (BAM5036_0939).
(9) Fe-coproporphyrin III => Heme. Fe-coproporphyrin III + 2 Hydrogen peroxide <=> Heme + 2 CO2 + 4 H2O (R11522, EC 1.3.98.5). Catalysed by hydrogen peroxide-dependent heme synthase: hemQ (BAM5036_3416).

[Reaction sequence 2]
(1) L-Glutamyl-tRNA(Glu) => (S)-4-Amino-5-oxopentanoate. Reaction R04109 (hemA), as in step 1 of reaction sequence 1.
(2) (S)-4-Amino-5-oxopentanoate => 5-Aminolevulinate. Reaction R02272 (gsaB, hemL), as in step 2 of reaction sequence 1.
(3) 5-Aminolevulinate => Porphobilinogen. Reaction R00036 (hemB), as in step 3 of reaction sequence 1.
(4) Porphobilinogen => Hydroxymethylbilane. Reaction R00084 (hemC), as in step 4 of reaction sequence 1.
(5) Hydroxymethylbilane => Uroporphyrinogen III. Reaction R03165 (yjjA, hemD, nasF), as in step 5 of reaction sequence 1.
(6) Uroporphyrinogen III => Precorrin 2. 2 S-Adenosyl-L-methionine + Uroporphyrinogen III <=> 2 S-Adenosyl-L-homocysteine + Precorrin 2 (R03194, EC 2.1.1.107). Catalysed by uroporphyrin-III C-methyltransferase: sumT (BAM5036_1480); uroporphyrinogen III methyltransferase / synthase: nasF.
(7) Precorrin 2 => Sirohydrochlorin. Precorrin 2 + NAD+ <=> Sirohydrochlorin + NADH + H+ (R03947, EC 1.3.1.76). Catalysed by precorrin-2 dehydrogenase: sirC (BAM5036_1482).
(8) Sirohydrochlorin => Siroheme. Siroheme + 2 H+ <=> Fe2+ + Sirohydrochlorin (R02864, EC 4.99.1.4). Catalysed by sirohydrochlorin ferrochelatase: sirB (BAM5036_1481).

[Reaction sequence 3 (genes listed for only part of it)]
(1) L-Glutamate => L-Glutamyl-tRNA(Glu). Reaction R05578. No gene is listed for this step.
(2) L-Glutamyl-tRNA(Glu) => (S)-4-Amino-5-oxopentanoate. Reaction R04109 (hemA), as in step 1 of reaction sequence 1.
(3) (S)-4-Amino-5-oxopentanoate => 5-Aminolevulinate. Reaction R02272 (gsaB, hemL), as in step 2 of reaction sequence 1.
(4) 5-Aminolevulinate => Porphobilinogen. Reaction R00036 (hemB), as in step 3 of reaction sequence 1.
(5) Porphobilinogen => Hydroxymethylbilane. Reaction R00084 (hemC), as in step 4 of reaction sequence 1.
(6) Hydroxymethylbilane => Uroporphyrinogen III. Reaction R03165 (yjjA, hemD, nasF), as in step 5 of reaction sequence 1.
(7) Uroporphyrinogen III => Coproporphyrinogen III. Reaction R03197 (hemE), as in step 6 of reaction sequence 1.
(8) Coproporphyrinogen III => Protoporphyrinogen IX. Coproporphyrinogen III + 2 S-Adenosyl-L-methionine <=> Protoporphyrinogen IX + 2 CO2 + 2 L-Methionine + 2 5'-Deoxyadenosine (R06895, EC 1.3.98.3). Catalysed by oxygen-independent coproporphyrinogen III oxidase: hemZ (BAM5036_0908), hemN (BAM5036_2300).
(9) Protoporphyrinogen IX => Protoporphyrin. Protoporphyrinogen IX + 3 Oxygen <=> Protoporphyrin + 3 Hydrogen peroxide (R03222, EC 1.3.3.4). Catalysed by protoporphyrinogen/coproporphyrinogen III oxidase: hemY.
(10) Protoporphyrin => Heme. Protoporphyrin + Fe2+ <=> Heme + 2 H+ (R00310, EC 4.98.1.1). Catalysed by protoporphyrin/coproporphyrin ferrochelatase: hemH.

[Further reactions]
- Cob(II)yrinate a,c diamide => Adenosyl cobyrinate a,c diamide. 2 ATP + 2 Cob(II)yrinate a,c diamide + [Reduced NADPH---hemoprotein reductase] <=> 2 Triphosphate + 2 Adenosyl cobyrinate a,c diamide + [Oxidized NADPH---hemoprotein reductase] (R12184, EC 2.5.1.17). Catalysed by cob(I)alamin adenosyltransferase: pduO (BAM5036_2940).
- Cob(I)yrinate a,c diamide => Adenosyl cobyrinate a,c diamide. Cob(I)yrinate a,c diamide + ATP <=> Adenosyl cobyrinate a,c diamide + Triphosphate (R05220, EC 2.5.1.17). Catalysed by cob(I)alamin adenosyltransferase: pduO.
- Uroporphyrinogen I => Coproporphyrinogen I. Uroporphyrinogen I <=> Coproporphyrinogen I + 4 CO2 (R04972, EC 4.1.1.37). Catalysed by uroporphyrinogen decarboxylase: hemE.
- Heme => Heme O. Heme + H2O + trans,trans-Farnesyl diphosphate <=> Heme O + Diphosphate (R07411, EC 2.5.1.141). Catalysed by heme o synthase: ctaO (BAM5036_0754), ctaB (BAM5036_1410).
- Heme O => Heme A. Heme O + H2O + 2 Acceptor <=> Heme A + 2 Reduced acceptor (R07412, EC 1.17.99.9). Catalysed by heme a synthase: ctaA (BAM5036_1409).
- Heme => 5-Oxo-delta-bilirubin + Fe2+. Heme + 5 Reduced acceptor + 4 Oxygen <=> 5-Oxo-delta-bilirubin + Fe2+ + Formaldehyde + 5 Acceptor + 4 H2O (R10468, EC 1.14.99.48). Catalysed by heme oxygenase (staphylobilin-producing): hmoA (BAM5036_0649).
- Cob(I)alamin => Cobamide coenzyme. ATP + Cob(I)alamin <=> Triphosphate + Cobamide coenzyme (R01492, EC 2.5.1.17). Catalysed by cob(I)alamin adenosyltransferase: pduO.
- Cobinamide => Adenosyl cobinamide. ATP + Cobinamide <=> Triphosphate + Adenosyl cobinamide (R07268, EC 2.5.1.17). Catalysed by cob(I)alamin adenosyltransferase: pduO.

This pathway is Porphyrin metabolism - Bacillus velezensis UCMB5036.
KEGG pathway baml00860
Class: Metabolism > Metabolism of cofactors and vitamins

[Modules complete in this genome]
- Siroheme biosynthesis, glutamyl-tRNA => siroheme (M00846)
- Heme biosynthesis, bacteria, glutamyl-tRNA => coproporphyrin III => heme (M00926)
